platensimycin biosynthesis in an organism or community that the file does not name
Subsystem of NM10 (wtscott31/megasphaera-mjr8396c-gem), a genome-scale metabolic model of an organism or community that the file does not name. It holds 62 reactions and 6 genes.

1. ATP:L-aspartate 4-phosphotransferase, EC 2.7.2.4
   ATP + L-Aspartate <-> ADP + 4-Phospho-L-aspartate  (cytosol)
   Genes: APHY01000035_1_81

2. L-Aspartate-4-semialdehyde:NADP+ oxidoreductase (phosphorylating), EC 1.2.1.11
   Phosphate + NADP + L-Aspartate4-semialdehyde <-> H+ + NADPH + 4-Phospho-L-aspartate  (cytosol)
   Genes: APHY01000020_1_36

3. Succinyl-CoA:acetyl-CoA C-acyltransferase, EC 2.3.1.16, 2.3.1.9
   CoA + 3-Oxoadipyl-CoA -> Acetyl-CoA + Succinyl-CoA  (cytosol)
   Genes: APHY01000020_1_43 or APHY01000020_1_44

4. acetyl-CoA:propanoyl-CoA 2-C-acetyltransferase, EC 2.3.1.16, 2.3.1.9
   Acetyl-CoA + Propionyl-CoA <-> CoA + 2-Methylacetoacetyl-CoA  (cytosol)
   Genes: APHY01000020_1_43 or APHY01000020_1_44

5. butanoyl-CoA:acetyl-CoA C-butanoyltransferase, EC 2.3.1.16, 2.3.1.9
   Acetyl-CoA + Butyryl-CoA <-> CoA + 3-Oxohexanoyl-CoA  (cytosol)
   Genes: APHY01000020_1_43 or APHY01000020_1_44

6. (S)-Hydroxyhexanoyl-CoA:NAD+ oxidoreductase, EC 1.1.1.35
   NAD + (S)-Hydroxyhexanoyl-CoA <-> H+ + NADH + 3-Oxohexanoyl-CoA  (cytosol)
   Genes: APHY01000015_1_21

7. Octanoyl-CoA:acetyl-CoA C-acyltransferase, EC 2.3.1.16, 2.3.1.9
   Acetyl-CoA + Octanoyl-CoA <-> CoA + 3-Oxodecanoyl-CoA  (cytosol)
   Genes: APHY01000020_1_43 or APHY01000020_1_44

8. (S)-Hydroxydecanoyl-CoA:NAD+ oxidoreductase, EC 1.1.1.35
   NAD + (S)-Hydroxydecanoyl-CoA <-> H+ + NADH + 3-Oxodecanoyl-CoA  (cytosol)
   Genes: APHY01000015_1_21

9. myristoyl-CoA:acetylCoA C-myristoyltransferase, EC 2.3.1.16, 2.3.1.9
   Acetyl-CoA + Myristoyl-CoA <-> CoA + 3-Oxopalmitoyl-CoA  (cytosol)
   Genes: APHY01000020_1_43 or APHY01000020_1_44

10. (S)-3-Hydroxyhexadecanoyl-CoA:NAD+ oxidoreductase, EC 1.1.1.35
   NAD + (S)-3-Hydroxyhexadecanoyl-CoA <-> H+ + NADH + 3-Oxopalmitoyl-CoA  (cytosol)
   Genes: APHY01000015_1_21

11. Decanoyl-CoA:acetyl-CoA C-acyltransferase, EC 2.3.1.16, 2.3.1.9
   Acetyl-CoA + Decanoyl-CoA <-> CoA + 3-Oxododecanoyl-CoA  (cytosol)
   Genes: APHY01000020_1_43 or APHY01000020_1_44

12. (S)-3-Hydroxydodecanoyl-CoA:NAD+ oxidoreductase, EC 1.1.1.35
   NAD + (S)-3-Hydroxydodecanoyl-CoA <-> H+ + NADH + 3-Oxododecanoyl-CoA  (cytosol)
   Genes: APHY01000015_1_21

13. Hexanoyl-CoA:acetyl-CoA C-acyltransferase, EC 2.3.1.16, 2.3.1.9
   Acetyl-CoA + Hexanoyl-CoA <-> CoA + 3-Oxooctanoyl-CoA  (cytosol)
   Genes: APHY01000020_1_43 or APHY01000020_1_44

14. (S)-Hydroxyoctanoyl-CoA:NAD+ oxidoreductase, EC 1.1.1.35
   NAD + (S)-Hydroxyoctanoyl-CoA <-> H+ + NADH + 3-Oxooctanoyl-CoA  (cytosol)
   Genes: APHY01000015_1_21

15. rxn03796, EC 2.3.1.16, 2.3.1.9
   CoA + Benzoyl acetyl-CoA <-> H+ + Acetyl-CoA + Benzoyl-CoA  (cytosol)
   Genes: APHY01000020_1_43 or APHY01000020_1_44

16. Acyl-CoA:acetyl-CoA C-acyltransferase, EC 2.3.1.16, 2.3.1.9
   Acetyl-CoA + Acyl-CoA <-> CoA + 3-Oxoacyl-CoA  (cytosol)
   Genes: APHY01000020_1_43 or APHY01000020_1_44

17. (3S)-3-Hydroxyacyl-CoA:NAD+ oxidoreductase, EC 1.1.1.35
   NAD + (S)-3-Hydroxyacyl-CoA <-> H+ + NADH + 3-Oxoacyl-CoA  (cytosol)
   Genes: APHY01000015_1_21

18. Lauroyl-CoA:acetyl-CoA C-acyltransferase, EC 2.3.1.16, 2.3.1.9
   Acetyl-CoA + Lauroyl-CoA <-> CoA + 3-Oxotetradecanoyl-CoA  (cytosol)
   Genes: APHY01000020_1_43 or APHY01000020_1_44

19. (S)-3-Hydroxytetradecanoyl-CoA:NAD+ oxidoreductase, EC 1.1.1.35
   H+ + NADH + 3-Oxotetradecanoyl-CoA -> NAD + (S)-3-Hydroxytetradecanoyl-CoA  (cytosol)
   Genes: APHY01000015_1_21

20. (S)-3-Hydroxytetradecanoyl-CoA hydro-lyase, EC 4.2.1.74
   (S)-3-Hydroxytetradecanoyl-CoA <-> H2O + (2E)-Tetradecenoyl-CoA  (cytosol)
   Genes: APHY01000015_1_22

21. rxn07681, EC 2.3.1.16, 2.3.1.9
   Acetyl-CoA + OPC6-CoA <-> CoA + 3-Oxo-OPC8-CoA  (cytosol)
   Genes: APHY01000020_1_43 or APHY01000020_1_44

22. rxn07680, EC 1.1.1.35
   NAD + 3-Hydroxy-OPC8-CoA <-> H+ + NADH + 3-Oxo-OPC8-CoA  (cytosol)
   Genes: APHY01000015_1_21

23. rxn07685, EC 2.3.1.16, 2.3.1.9
   Acetyl-CoA + OPC4-CoA <-> CoA + 3-Oxo-OPC6-CoA  (cytosol)
   Genes: APHY01000020_1_43 or APHY01000020_1_44

24. rxn07684, EC 1.1.1.35
   NAD + 3-Hydroxy-OPC6-CoA <-> H+ + NADH + 3-Oxo-OPC6-CoA  (cytosol)
   Genes: APHY01000015_1_21

25. rxn07689, EC 2.3.1.16, 2.3.1.9
   Acetyl-CoA + (+)-7-Isojasmonic acid CoA <-> CoA + 3-Oxo-OPC4-CoA  (cytosol)
   Genes: APHY01000020_1_43 or APHY01000020_1_44

26. rxn07688, EC 1.1.1.35
   NAD + 3-Hydroxy-OPC4-CoA <-> H+ + NADH + 3-Oxo-OPC4-CoA  (cytosol)
   Genes: APHY01000015_1_21

27. rxn07727, EC 2.3.1.16, 2.3.1.9
   Acetyl-CoA + (4Z,7Z,10Z,13Z,16Z,19Z)-Docosahexaenoyl-CoA <-> CoA + (6Z,9Z,12Z,15Z,18Z,21Z)-3-Oxotetracosahexa-6,9,12,15,18,21-enoyl-CoA  (cytosol)
   Genes: APHY01000020_1_43 or APHY01000020_1_44

28. rxn07743, EC 2.3.1.16, 2.3.1.9
   Acetyl-CoA + (4Z,7Z,10Z,13Z,16Z)-Docosapentaenoyl-CoA <-> CoA + (6Z,9Z,12Z,15Z,18Z)-3-Oxotetracosapenta-6,9,12,15,18-enoyl-CoA  (cytosol)
   Genes: APHY01000020_1_43 or APHY01000020_1_44

29. 7-methyl-3-oxo-6-octenoyl-CoA:acetyl-CoA C-acyltransferase, EC 2.3.1.16, 2.3.1.9
   CoA + 7-Methyl-3-oxo-6-octenoyl-CoA <-> Acetyl-CoA + 5-Methylhex-4-enoyl-CoA  (cytosol)
   Genes: APHY01000020_1_43 or APHY01000020_1_44

30. 3-methylcrotonyl-CoA:acetyl-CoA C-acyltransferase, EC 2.3.1.16, 2.3.1.9
   CoA + 5-Methyl-3-oxo-4-hexenoyl-CoA <-> H+ + Acetyl-CoA + Dimethylacryloyl-CoA  (cytosol)
   Genes: APHY01000020_1_43 or APHY01000020_1_44

31. 3-Hydroxyisopentyl-CoA hydro-lyase, EC 4.2.1.17
   3-Hydroxyisovaleryl-CoA <-> H+ + H2O + Dimethylacryloyl-CoA  (cytosol)
   Genes: APHY01000015_1_22

32. (S)-3-Hydroxybutanoyl-CoA:NAD+ oxidoreductase, EC 1.1.1.35
   NAD + (S)-3-Hydroxybutyryl-CoA <-> H+ + NADH + Acetoacetyl-CoA  (cytosol)
   Genes: APHY01000015_1_21

33. 3-Hydroxypropionyl-CoA hydro-lyase, EC 4.2.1.116
   3-Hydroxypropanoyl-CoA <-> H2O + Acrylyl-CoA  (cytosol)
   Genes: APHY01000015_1_22

34. (S)-3-Hydroxydodecanoyl-CoA hydro-lyase, EC 4.2.1.74
   (S)-3-Hydroxydodecanoyl-CoA <-> H2O + (2E)-Dodecenoyl-CoA  (cytosol)
   Genes: APHY01000015_1_22

35. (2S,3S)-3-Hydroxy-2-methylbutanoyl-CoA hydro-liase, EC 4.2.1.150
   2-methyl-3-hydroxy-butyryl-CoA <-> H2O + Tiglyl-CoA  (cytosol)
   Genes: APHY01000015_1_22

36. Enoyl-CoA-hydratase-1, EC 4.2.1.17
   H+ + H2O + Tiglyl-CoA <-> 3-Hydroxy-2-methyl-butyryl-CoA  (cytosol)
   Genes: APHY01000015_1_22

37. (S)-3-Hydroxyisobutyryl-CoA hydro-lyase, EC 4.2.1.150
   H2O + Methacrylyl-CoA <-> (S)-3-Hydroxyisobutyryl-CoA  (cytosol)
   Genes: APHY01000015_1_22

38. (S)-3-Hydroxyhexadecanoyl-CoA hydro-lyase, EC 4.2.1.74
   (S)-3-Hydroxyhexadecanoyl-CoA <-> H2O + (2E)-Hexadecenoyl-CoA  (cytosol)
   Genes: APHY01000015_1_22

39. (S)-Hydroxydecanoyl-CoA hydro-lyase, EC 4.2.1.74
   (S)-Hydroxydecanoyl-CoA <-> H2O + (2E)-Decenoyl-CoA  (cytosol)
   Genes: APHY01000015_1_22

40. (S)-Hydroxyoctanoyl-CoA hydro-lyase, EC 4.2.1.74
   (S)-Hydroxyoctanoyl-CoA <-> H2O + (2E)-Octenoyl-CoA  (cytosol)
   Genes: APHY01000015_1_22

41. (S)-Hydroxyhexanoyl-CoA hydro-lyase, EC 4.2.1.74
   (S)-Hydroxyhexanoyl-CoA <-> H2O + (2E)-Hexenoyl-CoA  (cytosol)
   Genes: APHY01000015_1_22

42. 3alpha,7alpha,24-trihydroxy-5beta-cholestanoyl-CoA:NAD+ oxidoreductase, EC 1.1.1.35
   NAD + 3alpha,7alpha,24-Trihydroxy-5beta-cholestanoyl-CoA <-> H+ + NADH + 3alpha,7alpha-Dihydroxy-5beta-24-oxocholestanoyl-CoA  (cytosol)
   Genes: APHY01000015_1_21

43. acetyl-CoA C-acyltransferase, putative / 3-ketoacyl-CoA thiolase, putative, EC 2.3.1.16, 2.3.1.9
   CoA + 3alpha,7alpha-Dihydroxy-5beta-24-oxocholestanoyl-CoA -> Propionyl-CoA + Chenodeoxyglycocholoyl-CoA  (cytosol)
   Genes: APHY01000020_1_43 or APHY01000020_1_44

44. 3alpha,7alpha,12alpha,24-tetrahydroxy-5beta-cholestanoyl-CoA:NAD+ oxidoreductase, EC 1.1.1.35
   NAD + 3alpha,7alpha,12alpha,24-Tetrahydroxy-5beta-cholestanoyl-CoA <-> H+ + NADH + 3alpha,7alpha,12alpha-Trihydroxy-5beta-24-oxocholestanoyl-CoA  (cytosol)
   Genes: APHY01000015_1_21

45. 3alpha,7alpha,12alpha,24-tetrahydroxy-5beta-cholestanoyl-CoA:NAD+ oxidoreductase, EC 1.1.1.35
   NAD + (24R,25R)-3alpha,7alpha,12alpha,24-Tetrahydroxy-5beta-cholestan-26- oyl-CoA <-> H+ + NADH + 3alpha,7alpha,12alpha-Trihydroxy-5beta-24-oxocholestanoyl-CoA  (cytosol)
   Genes: APHY01000015_1_21

46. (3S)-3-Hydroxyacyl-CoA:NAD+ oxidoreductase, EC 1.1.1.35
   NAD + (Hydroxymethylphenyl)succinyl-CoA <-> H+ + NADH + Benzoylsuccinyl-CoA  (cytosol)
   Genes: APHY01000015_1_21

47. cis-2-Methyl-5-isopropylhexa-2,5-dienoyl-CoA hydro-lyase, EC 4.2.1.17
   H2O + cis-2-Methyl-5-isopropylhexa-2,5-dienoyl-CoA <-> 3-Hydroxy-2,6-dimethyl-5-methylene-heptanoyl-CoA  (cytosol)
   Genes: APHY01000015_1_22

48. trans-2-Methyl-5-isopropylhexa-2,5-dienoyl-CoA hydro-lyase, EC 4.2.1.17
   H2O + trans-2-Methyl-5-isopropylhexa-2,5-dienoyl-CoA <-> 3-Hydroxy-2,6-dimethyl-5-methylene-heptanoyl-CoA  (cytosol)
   Genes: APHY01000015_1_22

49. (S)-3-hydroxyacyl-CoA:NAD+ oxidoreductase, EC 1.1.1.35
   H+ + NADH + 3-Oxoadipyl-CoA -> NAD + (3S)-3-Hydroxyadipyl-CoA  (cytosol)
   Genes: APHY01000015_1_21

50. (3S)-3-hydroxyacyl-CoA hydro-lyase, EC 4.2.1.17
   H2O + 5-Carboxy-2-pentenoyl-CoA <-> H+ + (3S)-3-Hydroxyadipyl-CoA  (cytosol)
   Genes: APHY01000015_1_22

51. (3S)-3-Hydroxyacyl-CoA hydro-lyase, EC 4.2.1.74
   (S)-3-Hydroxyacyl-CoA <-> H2O + trans-2-Enoyl-CoA  (cytosol)
   Genes: APHY01000015_1_22

52. (3R)-3-Hydroxyacyl-CoA hydro-lyase, EC 4.2.1.17
   (R)-3-Hydroxyacyl-CoA <-> H2O + cis-2,3-Dehydroacyl-CoA  (cytosol)
   Genes: APHY01000015_1_22

53. rxn07679, EC 4.2.1.74
   3-Hydroxy-OPC8-CoA <-> H2O + trans-2-Enoyl-OPC8-CoA  (cytosol)
   Genes: APHY01000015_1_22

54. rxn07683, EC 4.2.1.74
   3-Hydroxy-OPC6-CoA <-> H2O + trans-2-Enoyl-OPC6-CoA  (cytosol)
   Genes: APHY01000015_1_22

55. rxn07687, EC 4.2.1.74
   3-Hydroxy-OPC4-CoA <-> H2O + trans-2-Enoyl-OPC4-CoA  (cytosol)
   Genes: APHY01000015_1_22

56. 3-hydroxy-5-methylhex-4-enoyl-CoA hydro-lyase, EC 4.2.1.17
   H2O + (2E)-5-Methylhexa-2,4-dienoyl-CoA <-> 3-Hydroxy-5-methylhex-4-enoyl-CoA  (cytosol)
   Genes: APHY01000015_1_22

57. 3-hydroxy-5-methylhex-4-enoyl-CoA:NAD+ oxidoreductase, EC 1.1.1.35
   NAD + 3-Hydroxy-5-methylhex-4-enoyl-CoA <-> H+ + NADH + 5-Methyl-3-oxo-4-hexenoyl-CoA  (cytosol)
   Genes: APHY01000015_1_21

58. 3-hydroxyacyl-CoA dehydratase (3-hydroxyoctadecanoyl-CoA), EC 4.2.1.17
   (S)-3-Hydroxyoctadecanoyl-CoA <-> H2O + (2E)-Octadecenoyl-CoA  (cytosol)
   Genes: APHY01000015_1_22

59. 3-hydroxyacyl-CoA dehydrogenase (3-oxooctadecanoyl-CoA), EC 1.1.1.35
   NAD + (S)-3-Hydroxyoctadecanoyl-CoA -> H+ + NADH + 3-Oxostearoyl-CoA  (cytosol)
   Genes: APHY01000015_1_21

60. 3-ketoacyl-CoA thiolase, EC 2.3.1.16, 2.3.1.9
   CoA + 3-Oxostearoyl-CoA -> H+ + Acetyl-CoA + Palmitoyl-CoA  (cytosol)
   Genes: APHY01000020_1_43 or APHY01000020_1_44

61. Enoyl-CoA hydratase, EC 4.2.1.17
   H+ + H2O + Methacrylyl-CoA <-> 3-Hydroxyisobutyryl-CoA  (cytosol)
   Genes: APHY01000015_1_22

62. 3-Hydroxy-2-methylpropanoate:NAD+ oxidoreductase, EC 1.1.1.35
   NAD + (2R)-3-hydroxy-2-methylpropanoate <-> H+ + NADH + (2S)-2-methyl-3-oxopropanoate  (cytosol)
   Genes: APHY01000015_1_21

Genes: APHY01000035_1_81, APHY01000020_1_43, APHY01000020_1_44, APHY01000015_1_21, APHY01000020_1_36, APHY01000015_1_22